One subsystem of m9-EX_pyr_e:5.0-EX_ura_e:6.67Context_Model (extrevaro/e-merlin), a genome-scale metabolic model of Escherichia coli str. K-12 substr. MG1655: 8 reactions and 21 genes.
The model file names no subsystems; reactions are grouped by the subsystem or pathway that their identifiers have in BiGG, VMH, KEGG or MetaCyc, so a group may be only a fragment of its pathway.

reaction | equation | compartment | EC | gene rule | PMID
Acetate kinase | Acetate + ATP C10H12N5O13P3 <-> Acetyl phosphate + ADP C10H12N5O10P2 | cytosol | 2.7.2.1, 2.7.2.15 | purT [b1849] or ackA [b2296] or tdcD [b3115] | -
Phosphotransacetylase | Acetyl-CoA + Phosphate <-> Acetyl phosphate + Coenzyme A | cytosol | 2.3.1.8 | pta [b2297] or eutD [b2458] | -
Acetyl-CoA synthetase | Acetate + ATP C10H12N5O13P3 + Coenzyme A -> Acetyl-CoA + AMP C10H12N5O7P + Diphosphate | cytosol | 6.2.1.1 | acs [b4069] | -
Acetaldehyde dehydrogenase (acetylating) | Acetaldehyde + Coenzyme A + Nicotinamide adenine dinucleotide <-> Acetyl-CoA + H+ + Nicotinamide adenine dinucleotide - reduced | cytosol | 1.2.1.10 | mhpF [b0351] or adhE [b1241] | -
Pyruvate synthase | 2 Flavodoxin semi oxidized + Coenzyme A + Pyruvate <-> Acetyl-CoA + 2 Flavodoxin reduced + CO2 + H+ | cytosol | - | (fldA [b0684] and ydbK [b1378]) or (ydbK [b1378] and fldB [b2895]) | -
Alcohol dehydrogenase (ethanol) | Ethanol + Nicotinamide adenine dinucleotide <-> Acetaldehyde + H+ + Nicotinamide adenine dinucleotide - reduced | cytosol | 1.1.1.1, 1.1.1.71 | frmA [b0356] or adhE [b1241] or adhP [b1478] | -
D-lactate dehydrogenase | Nicotinamide adenine dinucleotide + D-Lactate <-> H+ + Nicotinamide adenine dinucleotide - reduced + Pyruvate | cytosol | 1.1.1.28 | ldhA [b1380] or dld [b2133] | -
Pyruvate formate lyase | Coenzyme A + Pyruvate -> Acetyl-CoA + Formate | cytosol | 2.3.1.54 | (pflA [b0902] and pflB [b0903]) or (pflA [b0902] and tdcE [b3114]) or (pflD [b3951] and pflC [b3952]) or (pflA [b0902] and pflB [b0903] and grcA [b2579]) | -

Genes: mhpF, adhE, purT, ackA, tdcD, acs, frmA, adhP, ldhA, dld, pflA, pflB, tdcE, pflD, pflC, grcA, fldA, ydbK, fldB, pta, eutD

Subsystem: Pyruvate metabolism